One subsystem of SRR9275343.asm1 (Gibbons-Lab/2021_microbiome_course_data), a genome-scale metabolic model of an organism or community that the file does not name: 202 reactions and 95 genes (part 2 of 2).
The model file names no subsystems; reactions are grouped by the subsystem or pathway that their identifiers have in BiGG, VMH, KEGG or MetaCyc, so a group may be only a fragment of its pathway.

101. Phosphatidate transport via ABC system (n-C14:1, periplasm)
   ATP [cytosol] + H2O [cytosol] + 1,2-ditetradec-7-enoyl-sn-glycerol 3-phosphate [cytosol] -> ADP [cytosol] + H+ [cytosol] + 1,2-ditetradec-7-enoyl-sn-glycerol 3-phosphate [periplasm] + Phosphate [cytosol]
   Genes: k79_5_13

102. Phosphatidate transport via ABC system (n-C16:0, periplasm)
   ATP [cytosol] + H2O [cytosol] + 1,2-dihexadecanoyl-sn-glycerol 3-phosphate [cytosol] -> ADP [cytosol] + H+ [cytosol] + 1,2-dihexadecanoyl-sn-glycerol 3-phosphate [periplasm] + Phosphate [cytosol]
   Genes: k79_5_13

103. Phosphatidate transport via ABC system (n-C16:1, periplasm)
   ATP [cytosol] + H2O [cytosol] + 1,2-dihexadec-9-enoyl-sn-glycerol 3-phosphate [cytosol] -> ADP [cytosol] + H+ [cytosol] + 1,2-dihexadec-9-enoyl-sn-glycerol 3-phosphate [periplasm] + Phosphate [cytosol]
   Genes: k79_5_13

104. Phosphatidate transport via ABC system (n-C18:0, periplasm)
   ATP [cytosol] + H2O [cytosol] + 1,2-dioctadecanoyl-sn-glycerol 3-phosphate [cytosol] -> ADP [cytosol] + H+ [cytosol] + 1,2-dioctadecanoyl-sn-glycerol 3-phosphate [periplasm] + Phosphate [cytosol]
   Genes: k79_5_13

105. Phosphatidate transport via ABC system (n-C18:1, periplasm)
   ATP [cytosol] + H2O [cytosol] + 1,2-dioctadec-11-enoyl-sn-glycerol 3-phosphate [cytosol] -> ADP [cytosol] + H+ [cytosol] + 1,2-dioctadec-11-enoyl-sn-glycerol 3-phosphate [periplasm] + Phosphate [cytosol]
   Genes: k79_5_13

106. Phenylacetic acid transport via sodium symport MSF
   Sodium [periplasm] + Phenylacetic acid [periplasm] <-> Sodium [cytosol] + Phenylacetic acid [cytosol]

107. Phosphatidylethanolamine transport via ABC system (n-C12:0, periplasm)
   ATP [cytosol] + H2O [cytosol] + Phosphatidylethanolamine (didodecanoyl, n-C12:0) [cytosol] -> ADP [cytosol] + H+ [cytosol] + Phosphatidylethanolamine (didodecanoyl, n-C12:0) [periplasm] + Phosphate [cytosol]
   Genes: k79_5_13

108. Phosphatidylethanolamine transport via ABC system (n-C14:0, periplasm)
   ATP [cytosol] + H2O [cytosol] + Phosphatidylethanolamine (ditetradecanoyl, n-C14:0) [cytosol] -> ADP [cytosol] + H+ [cytosol] + Phosphatidylethanolamine (ditetradecanoyl, n-C14:0) [periplasm] + Phosphate [cytosol]
   Genes: k79_5_13

109. Phosphatidylethanolamine transport via ABC system (n-C14:1, periplasm)
   ATP [cytosol] + H2O [cytosol] + Phosphatidylethanolamine (ditetradec-7-enoyl, n-C14:1) [cytosol] -> ADP [cytosol] + H+ [cytosol] + Phosphatidylethanolamine (ditetradec-7-enoyl, n-C14:1) [periplasm] + Phosphate [cytosol]
   Genes: k79_5_13

110. Phosphatidylethanolamine transport via ABC system (n-C16:0, periplasm)
   ATP [cytosol] + H2O [cytosol] + Phosphatidylethanolamine (dihexadecanoyl, n-C16:0) [cytosol] -> ADP [cytosol] + H+ [cytosol] + Phosphatidylethanolamine (dihexadecanoyl, n-C16:0) [periplasm] + Phosphate [cytosol]
   Genes: k79_5_13

111. Phosphatidylethanolamine transport via ABC system (n-C16:1, periplasm)
   ATP [cytosol] + H2O [cytosol] + Phosphatidylethanolamine (dihexadec-9enoyl, n-C16:1) [cytosol] -> ADP [cytosol] + H+ [cytosol] + Phosphatidylethanolamine (dihexadec-9enoyl, n-C16:1) [periplasm] + Phosphate [cytosol]
   Genes: k79_5_13

112. Phosphatidylethanolamine transport via ABC system (n-C18:0, periplasm)
   ATP [cytosol] + H2O [cytosol] + Phosphatidylethanolamine (dioctadecanoyl, n-C18:0) [cytosol] -> ADP [cytosol] + H+ [cytosol] + Phosphatidylethanolamine (dioctadecanoyl, n-C18:0) [periplasm] + Phosphate [cytosol]
   Genes: k79_5_13

113. Phosphatidylethanolamine transport via ABC system (n-C18:1, periplasm)
   ATP [cytosol] + H2O [cytosol] + Phosphatidylethanolamine (dioctadec-11-enoyl, n-C18:1) [cytosol] -> ADP [cytosol] + H+ [cytosol] + Phosphatidylethanolamine (dioctadec-11-enoyl, n-C18:1) [periplasm] + Phosphate [cytosol]
   Genes: k79_5_13

114. Phosphatidylglycerol transport via ABC system (n-C12:0, periplasm)
   ATP [cytosol] + H2O [cytosol] + Phosphatidylglycerol (didodecanoyl, n-C12:0) [cytosol] -> ADP [cytosol] + H+ [cytosol] + Phosphatidylglycerol (didodecanoyl, n-C12:0) [periplasm] + Phosphate [cytosol]
   Genes: k79_5_13

115. Phosphatidylglycerol transport via ABC system (n-C14:0, periplasm)
   ATP [cytosol] + H2O [cytosol] + Phosphatidylglycerol (ditetradecanoyl, n-C14:0) [cytosol] -> ADP [cytosol] + H+ [cytosol] + Phosphatidylglycerol (ditetradecanoyl, n-C14:0) [periplasm] + Phosphate [cytosol]
   Genes: k79_5_13

116. Phosphatidylglycerol transport via ABC system (n-C14:1, periplasm)
   ATP [cytosol] + H2O [cytosol] + Phosphatidylglycerol (ditetradec-7-enoyl, n-C14:1) [cytosol] -> ADP [cytosol] + H+ [cytosol] + Phosphatidylglycerol (ditetradec-7-enoyl, n-C14:1) [periplasm] + Phosphate [cytosol]
   Genes: k79_5_13

117. Phosphatidylglycerol transport via ABC system (n-C16:0, periplasm)
   ATP [cytosol] + H2O [cytosol] + Phosphatidylglycerol (dihexadecanoyl, n-C16:0) [cytosol] -> ADP [cytosol] + H+ [cytosol] + Phosphatidylglycerol (dihexadecanoyl, n-C16:0) [periplasm] + Phosphate [cytosol]
   Genes: k79_5_13

118. Phosphatidylglycerol transport via ABC system (n-C16:1, periplasm)
   ATP [cytosol] + H2O [cytosol] + Phosphatidylglycerol (dihexadec-9-enoyl, n-C16:1) [cytosol] -> ADP [cytosol] + H+ [cytosol] + Phosphatidylglycerol (dihexadec-9-enoyl, n-C16:1) [periplasm] + Phosphate [cytosol]
   Genes: k79_5_13

119. Phosphatidylglycerol transport via ABC system (n-C18:0, periplasm)
   ATP [cytosol] + H2O [cytosol] + Phosphatidylglycerol (dioctadecanoyl, n-C18:0) [cytosol] -> ADP [cytosol] + H+ [cytosol] + Phosphatidylglycerol (dioctadecanoyl, n-C18:0) [periplasm] + Phosphate [cytosol]
   Genes: k79_5_13

120. Phosphatidylglycerol transport via ABC system (n-C18:1, periplasm)
   ATP [cytosol] + H2O [cytosol] + Phosphatidylglycerol (dioctadec-11-enoyl, n-C18:1) [cytosol] -> ADP [cytosol] + H+ [cytosol] + Phosphatidylglycerol (dioctadec-11-enoyl, n-C18:1) [periplasm] + Phosphate [cytosol]
   Genes: k79_5_13

121. Phosphatidylglycerophosphate transport via ABC system (n-C12:0, periplasm)
   ATP [cytosol] + H2O [cytosol] + Phosphatidylglycerophosphate (didodecanoyl, n-C12:0) [cytosol] -> ADP [cytosol] + H+ [cytosol] + Phosphatidylglycerophosphate (didodecanoyl, n-C12:0) [periplasm] + Phosphate [cytosol]
   Genes: k79_5_13

122. Phosphatidylglycerophosphate transport via ABC system (n-C14:0, periplasm)
   ATP [cytosol] + H2O [cytosol] + Phosphatidylglycerophosphate (ditetradecanoyl, n-C14:0) [cytosol] -> ADP [cytosol] + H+ [cytosol] + Phosphatidylglycerophosphate (ditetradecanoyl, n-C14:0) [periplasm] + Phosphate [cytosol]
   Genes: k79_5_13

123. Phosphatidylglycerophosphate transport via ABC system (n-C14:1, periplasm)
   ATP [cytosol] + H2O [cytosol] + Phosphatidylglycerophosphate (ditetradec-7-enoyl, n-C14:1) [cytosol] -> ADP [cytosol] + H+ [cytosol] + Phosphatidylglycerophosphate (ditetradec-7-enoyl, n-C14:1) [periplasm] + Phosphate [cytosol]
   Genes: k79_5_13

124. Phosphatidylglycerophosphate transport via ABC system (n-C16:0, periplasm)
   ATP [cytosol] + H2O [cytosol] + Phosphatidylglycerophosphate (dihexadecanoyl, n-C16:0) [cytosol] -> ADP [cytosol] + H+ [cytosol] + Phosphatidylglycerophosphate (dihexadecanoyl, n-C16:0) [periplasm] + Phosphate [cytosol]
   Genes: k79_5_13

125. Phosphatidylglycerophosphate transport via ABC system (n-C16:1, periplasm)
   ATP [cytosol] + H2O [cytosol] + Phosphatidylglycerophosphate (dihexadec-9-enoyl, n-C16:1) [cytosol] -> ADP [cytosol] + H+ [cytosol] + Phosphatidylglycerophosphate (dihexadec-9-enoyl, n-C16:1) [periplasm] + Phosphate [cytosol]
   Genes: k79_5_13

126. Phosphatidylglycerophosphate transport via ABC system (n-C18:0, periplasm)
   ATP [cytosol] + H2O [cytosol] + Phosphatidylglycerophosphate (dioctadecanoyl, n-C18:0) [cytosol] -> ADP [cytosol] + H+ [cytosol] + Phosphatidylglycerophosphate (dioctadecanoyl, n-C18:0) [periplasm] + Phosphate [cytosol]
   Genes: k79_5_13

127. Phosphatidylglycerophosphate transport via ABC system (n-C18:1, periplasm)
   ATP [cytosol] + H2O [cytosol] + Phosphatidylglycerophosphate (dioctadec-11-enoyl, n-C18:1) [cytosol] -> ADP [cytosol] + H+ [cytosol] + Phosphatidylglycerophosphate (dioctadec-11-enoyl, n-C18:1) [periplasm] + Phosphate [cytosol]
   Genes: k79_5_13

128. Na+/Propionate symporter (periplasm)
   Sodium [periplasm] + Propionate (n-C3:0) [periplasm] -> Sodium [cytosol] + Propionate (n-C3:0) [cytosol]
   Genes: k79_5_90

129. L-proline transport via ABC system (periplasm)
   ATP [cytosol] + H2O [cytosol] + L-Proline [periplasm] -> ADP [cytosol] + H+ [cytosol] + Phosphate [cytosol] + L-Proline [cytosol]
   Genes: k79_5_49 or k79_61_324 or (k79_61_252 and k79_61_254 and k79_61_331) or (k79_23_25 and k79_23_26 and k79_23_27 and k79_23_28 and k79_23_29)

130. L-proline reversible transport via proton symport (periplasm)
   H+ [periplasm] + L-Proline [periplasm] -> H+ [cytosol] + L-Proline [cytosol]
   Genes: k79_5_143

131. Na+/Proline-L symporter (periplasm)
   Sodium [periplasm] + L-Proline [periplasm] -> Sodium [cytosol] + L-Proline [cytosol]
   Genes: k79_5_90

132. Putrescine transport via ABC system (periplasm), EC 3.6.3.31
   ATP [cytosol] + H2O [cytosol] + Putrescine [periplasm] -> ADP [cytosol] + H+ [cytosol] + Phosphate [cytosol] + Putrescine [cytosol]
   Genes: k79_23_5 or k79_36_86 or k79_41_25 or k79_44_151 or k79_49_50 or k79_61_121

133. Putrescine transport in via proton symport
   H+ [periplasm] + Putrescine [periplasm] -> H+ [cytosol] + Putrescine [cytosol]
   Genes: k79_61_342

134. Quinate transport (periplasm)
   Quinate [periplasm] <-> Quinate [cytosol]

135. Quinateproton symport transport
   H+ [periplasm] + Quinate [periplasm] -> H+ [cytosol] + Quinate [cytosol]
   Genes: k79_5_139

136. R 3 Hydroxy acid transport diffusion C101   periplasm
   3 Hydroxy 4Z decenic acid [periplasm] <-> 3 Hydroxy 4Z decenic acid [cytosol]

137. R 3 Hydroxy acid transport diffusion C80   periplasm
   3 hydroxyoctanoic acid [periplasm] <-> 3 hydroxyoctanoic acid [cytosol]

138. D-ribose transport via ABC system (periplasm), EC 3.6.3.17
   ATP [cytosol] + H2O [cytosol] + D-Ribose [periplasm] -> ADP [cytosol] + H+ [cytosol] + Phosphate [cytosol] + D-Ribose [cytosol]
   Genes: k79_23_61 or k79_36_99 or k79_61_76

139. Salmochelin S4 transport via ABC system periplasm
   ATP [cytosol] + H2O [cytosol] + Salmochelin-S4 [cytosol] -> ADP [cytosol] + H+ [cytosol] + Phosphate [cytosol] + Salmochelin-S4 [periplasm]
   Genes: k79_5_14

140. L-serine via sodium symport (periplasm)
   Sodium [periplasm] + L-Serine [periplasm] -> Sodium [cytosol] + L-Serine [cytosol]
   Genes: k79_61_356

141. Shikimate transport in via proton symport (periplasm)
   H+ [periplasm] + Shikimate [periplasm] -> H+ [cytosol] + Shikimate [cytosol]
   Genes: k79_5_139

142. Sulfite transport via ABC system (periplasm)
   ATP [cytosol] + H2O [cytosol] + Sulfite [periplasm] -> ADP [cytosol] + H+ [cytosol] + Phosphate [cytosol] + Sulfite [cytosol]
   Genes: k79_61_230 or (k79_49_50 and k79_5_41)

143. Sucrose transport via PEP:Pyr  (periplasm)
   Phosphoenolpyruvate [cytosol] + Sucrose [periplasm] -> Pyruvate [cytosol] + Sucrose 6-phosphate [cytosol]
   Genes: k79_63_224

144. L-threonine transport via ABC system (periplasm)
   ATP [cytosol] + H2O [cytosol] + L-Threonine [periplasm] -> ADP [cytosol] + H+ [cytosol] + Phosphate [cytosol] + L-Threonine [cytosol]
   Genes: k79_23_25 and k79_23_26 and k79_23_27 and k79_23_28

145. L-threonine  via sodium symport (periplasm)
   Sodium [periplasm] + L-Threonine [periplasm] -> Sodium [cytosol] + L-Threonine [cytosol]
   Genes: k79_61_356

146. Trinitrotoluene transport via diffusion  periplasm to cytosol  irreversible
   2 4 6 Trinitrotoluene [periplasm] -> 2 4 6 Trinitrotoluene [cytosol]

147. Trehalose transport via PEP:Pyr PTS (periplasm), EC 2.7.1.69
   Phosphoenolpyruvate [cytosol] + Trehalose [periplasm] -> Pyruvate [cytosol] + Alpha,alpha'-Trehalose 6-phosphate [cytosol]
   Genes: k79_63_224 or k79_63_25

148. UHBZ1t LPAREN pp RPAREN
   4-Hydroxybenzoate [periplasm] + H+ [periplasm] -> 4-Hydroxybenzoate [cytosol] + H+ [cytosol]
   Genes: k79_2_139

149. Uric acid transporter
   H+ [periplasm] + Urate [periplasm] -> H+ [cytosol] + Urate [cytosol]
   Genes: k79_61_126

150. Uracil transport in via proton symport (periplasm)
   H+ [periplasm] + Uracil [periplasm] -> H+ [cytosol] + Uracil [cytosol]
   Genes: k79_61_126 or k79_61_198

151. Urea transport via facilitate diffusion (periplasm)
   Urea [periplasm] <-> Urea [cytosol]
   Genes: k79_44_135

152. Xanthine transport in via proton symport (periplasm)
   H+ [periplasm] + Xanthine [periplasm] -> H+ [cytosol] + Xanthine [cytosol]
   Genes: k79_61_126 or k79_61_198

153. Xanthine reversible transport (periplasm)
   Xanthine [periplasm] <-> Xanthine [cytosol]

154. D-xylose transport via ABC system (periplasm)
   ATP [cytosol] + H2O [cytosol] + D-Xylose [periplasm] -> ADP [cytosol] + H+ [cytosol] + Phosphate [cytosol] + D-Xylose [cytosol]
   Genes: k79_36_99

155. D-xylose transport in via proton symport (periplasm)
   H+ [periplasm] + D-Xylose [periplasm] -> H+ [cytosol] + D-Xylose [cytosol]
   Genes: k79_39_3 or k79_49_110 or k79_5_16

156. Autoinducer-2 ABC transporter
   ATP [cytosol] + H2O [cytosol] + (2R,4S)-2-methyl-2,3,3,4-tetrahydroxytetrahydrofuran [periplasm] -> ADP [cytosol] + H+ [cytosol] + (2R,4S)-2-methyl-2,3,3,4-tetrahydroxytetrahydrofuran [cytosol] + Phosphate [cytosol]
   Genes: k79_61_76

157. Quorum signal AI-2 exporter
   (2R,4S)-2-methyl-2,3,3,4-tetrahydroxytetrahydrofuran [cytosol] -> (2R,4S)-2-methyl-2,3,3,4-tetrahydroxytetrahydrofuran [periplasm]

158. L-arabinose transport via ABC system (periplasm), EC 3.6.3.17
   L-Arabinose [periplasm] + ATP [cytosol] + H2O [cytosol] -> ADP [cytosol] + L-Arabinose [cytosol] + H+ [cytosol] + Phosphate [cytosol]
   Genes: k79_61_76

159. L-arabinose transport via proton antiport (periplasm)
   L-Arabinose [cytosol] + H+ [periplasm] -> L-Arabinose [periplasm] + H+ [cytosol]
   Genes: k79_49_58 or k79_61_247

160. L-arabinose transport via proton symport (periplasm)
   L-Arabinose [periplasm] + H+ [periplasm] -> L-Arabinose [cytosol] + H+ [cytosol]
   Genes: k79_5_16

161. L-arginine transport via ABC system (periplasm), EC 3.6.3.21
   L-Arginine [periplasm] + ATP [cytosol] + H2O [cytosol] -> ADP [cytosol] + L-Arginine [cytosol] + H+ [cytosol] + Phosphate [cytosol]
   Genes: k79_61_359 or (k79_36_99 and k79_61_251) or (k79_61_121 and k79_61_251) or (k79_61_121 and k79_61_253) or (k79_61_251 and k79_61_359) or (k79_61_256 and k79_61_359) or (k79_36_99 and k79_61_332 and k79_61_360) or (k79_61_252 and k79_61_254 and k79_61_331) or (k79_61_253 and k79_61_359 and k79_61_360) or (k79_36_2 and k79_36_99 and k79_61_251 and k79_61_332)

162. L-arginine transport out via proton antiport (cytoplasm to periplasm)
   L-Arginine [cytosol] + H+ [periplasm] -> L-Arginine [periplasm] + H+ [cytosol]

163. L lysine transport in via proton symport  periplasm
   L-Arginine [periplasm] + H+ [periplasm] -> L-Arginine [cytosol] + H+ [cytosol]
   Genes: k79_44_29

164. Cadmium (Cd+2) transport out via proton antiport (periplasm)
   Cadmium [cytosol] + H+ [periplasm] + Potassium [periplasm] -> Cadmium [periplasm] + H+ [cytosol] + Potassium [cytosol]
   Genes: k79_49_43

165. Ammonium transport out via K+ antiport (periplasm)
   Potassium [cytosol] + Ammonium [periplasm] -> Potassium [periplasm] + Ammonium [cytosol]
   Genes: k79_63_272

166. Cobalt transport out via proton antiporter (periplasm)
   Co2+ [cytosol] + H+ [periplasm] + Potassium [periplasm] -> Co2+ [periplasm] + H+ [cytosol] + Potassium [cytosol]
   Genes: k79_49_43

167. Nickel transport out via antiport (periplasm)
   H+ [periplasm] + Potassium [periplasm] + Nickel [cytosol] -> H+ [cytosol] + Potassium [cytosol] + Nickel [periplasm]
   Genes: k79_49_43

168. Zinc transport out via antiport (periplasm)
   H+ [periplasm] + Potassium [periplasm] + Zinc [cytosol] -> H+ [cytosol] + Potassium [cytosol] + Zinc [periplasm]
   Genes: k79_49_43

169. Choline transport via ABC system (periplasm)
   ATP [cytosol] + Choline [periplasm] + H2O [cytosol] -> ADP [cytosol] + Choline [cytosol] + H+ [cytosol] + Phosphate [cytosol]
   Genes: k79_23_5 or k79_61_61

170. Choline transport via proton antiport (periplasm)
   Choline [cytosol] + H+ [periplasm] -> Choline [periplasm] + H+ [cytosol]

171. D-carnitine transport via ABC system (periplasm)
   ATP [cytosol] + D-Carnitine [periplasm] + H2O [cytosol] -> ADP [cytosol] + D-Carnitine [cytosol] + H+ [cytosol] + Phosphate [cytosol]
   Genes: k79_5_49

172. L-carnitine/D-carnitine antiporter (periplasm)
   D-Carnitine [cytosol] + L-Carnitine [periplasm] -> D-Carnitine [periplasm] + L-Carnitine [cytosol]

173. Chromate transport via ABC system (periplasm)
   ATP [cytosol] + Chromate [periplasm] + H2O [cytosol] -> ADP [cytosol] + Chromate [cytosol] + H+ [cytosol] + Phosphate [cytosol]
   Genes: k79_61_230 or (k79_49_50 and k79_5_41)

174. Chromate transport out via proton antiport (cytoplasm to periplasm)
   Chromate [cytosol] + H+ [periplasm] -> Chromate [periplasm] + H+ [cytosol]

175. L-cysteine export via ABC system (cytoplasm to periplasm), EC 3.6.3.21
   ATP [cytosol] + L-Cysteine [cytosol] + H2O [cytosol] -> ADP [cytosol] + L-Cysteine [periplasm] + H+ [cytosol] + Phosphate [cytosol]
   Genes: k79_44_18 or k79_5_153 or (k79_44_18 and k79_45_1)

176. L-cysteine uptake via ABC system (periplasm), EC 3.6.3.21
   ATP [cytosol] + L-Cysteine [periplasm] + H2O [cytosol] -> ADP [cytosol] + L-Cysteine [cytosol] + H+ [cytosol] + Phosphate [cytosol]
   Genes: (k79_61_256 and k79_61_330) or (k79_61_256 and k79_61_329 and k79_61_330)

177. D-arabinose transport via proton symport (periplasm)
   D Arabinose [periplasm] + H+ [periplasm] -> D Arabinose [cytosol] + H+ [cytosol]
   Genes: k79_5_16

178. D-arabinose transport via proton antiport (periplasm)
   D Arabinose [cytosol] + H+ [periplasm] -> D Arabinose [periplasm] + H+ [cytosol]

179. Glycine betaine transport via ABC system (periplasm)
   ATP [cytosol] + Glycine betaine [periplasm] + H2O [cytosol] -> ADP [cytosol] + Glycine betaine [cytosol] + H+ [cytosol] + Phosphate [cytosol]
   Genes: k79_23_5 or k79_61_61

180. Glycine betaine transport via proton antiport (periplasm)
   Glycine betaine [cytosol] + H+ [periplasm] -> Glycine betaine [periplasm] + H+ [cytosol]

181. Glycine transport in via proton symport (periplasm)
   Glycine [periplasm] + H+ [periplasm] -> Glycine [cytosol] + H+ [cytosol]
   Genes: k79_5_147

182. Glycine transport via facillitated diffusion
   Glycine [cytosol] <-> Glycine [periplasm]
   Genes: k79_44_135

183. Glutathione export via ABC system (cytoplasm to periplasm)
   ATP [cytosol] + Reduced glutathione [cytosol] + H2O [cytosol] -> ADP [cytosol] + Reduced glutathione [periplasm] + H+ [cytosol] + Phosphate [cytosol]
   Genes: k79_44_18 or k79_5_13 or k79_5_153 or (k79_44_18 and k79_45_1)

184. Reduced glutathione via ABC system (periplasm)
   ATP [cytosol] + Reduced glutathione [periplasm] + H2O [cytosol] -> ADP [cytosol] + Reduced glutathione [cytosol] + H+ [cytosol] + Phosphate [cytosol]
   Genes: (k79_2_128 and k79_2_129 and k79_49_19) or (k79_2_128 and k79_2_129 and k79_2_130 and k79_49_19) or (k79_2_128 and k79_2_129 and k79_44_110 and k79_49_19)

185. Lactose transport via proton aniport (periplasm)
   H+ [periplasm] + Lactose [cytosol] -> H+ [cytosol] + Lactose [periplasm]
   Genes: k79_49_58 or k79_61_247

186. Lactose transport via proton symport (periplasm)
   H+ [periplasm] + Lactose [periplasm] -> H+ [cytosol] + Lactose [cytosol]
   Genes: k79_49_101

187. Melibiose transport in via symport (periplasm)
   H+ [periplasm] + Melibiose [periplasm] -> H+ [cytosol] + Melibiose [cytosol]
   Genes: k79_39_3

188. Melibiose transport in via antiport (periplasm)
   H+ [periplasm] + Melibiose [cytosol] -> H+ [cytosol] + Melibiose [periplasm]
   Genes: k79_49_58 or k79_61_247

189. Manganese transport in via permease (no H+)
   Manganese [cytosol] -> Manganese [periplasm]
   Genes: k79_44_106

190. Manganese (Mn+2) transport in via proton symport (periplasm)
   H+ [periplasm] + Manganese [periplasm] -> H+ [cytosol] + Manganese [cytosol]
   Genes: k79_44_7 or k79_63_180

191. Protoheme transport via ABC system  periplasm to cytosol
   ATP [cytosol] + H2O [cytosol] + Protoheme [periplasm] -> ADP [cytosol] + H+ [cytosol] + Protoheme [cytosol] + Phosphate [cytosol]
   Genes: k79_61_76

192. Protoheme transport via ABC system (periplasm), EC 3.6.3.41
   ATP [cytosol] + H2O [cytosol] + Protoheme [cytosol] -> ADP [cytosol] + H+ [cytosol] + Protoheme [periplasm] + Phosphate [cytosol]

193. L-phenylalanine reversible transport via proton symport (periplasm)
   H+ [periplasm] + L-Phenylalanine [periplasm] -> H+ [cytosol] + L-Phenylalanine [cytosol]
   Genes: k79_5_123 or k79_5_143

194. L-phenylalanine transport out (periplasm)
   L-Phenylalanine [cytosol] -> L-Phenylalanine [periplasm]
   Genes: k79_5_123

195. Spermidine transport via ABC system (periplasm), EC 3.6.3.31
   ATP [cytosol] + H2O [cytosol] + Spermidine [periplasm] -> ADP [cytosol] + H+ [cytosol] + Phosphate [cytosol] + Spermidine [cytosol]
   Genes: k79_23_5 or k79_41_25 or k79_61_121

196. Spermidine transport out via proton antiport (periplasm)
   H+ [periplasm] + Spermidine [cytosol] -> H+ [cytosol] + Spermidine [periplasm]

197. L-tryptophan reversible transport via proton symport (periplasm)
   H+ [periplasm] + L-Tryptophan [periplasm] -> H+ [cytosol] + L-Tryptophan [cytosol]
   Genes: k79_5_123 or k79_5_143

198. L-tryptophan transport out (periplasm)
   L-Tryptophan [cytosol] -> L-Tryptophan [periplasm]
   Genes: k79_5_123

199. L-tyrosine reversible transport via proton symport (periplasm)
   H+ [periplasm] + L-Tyrosine [periplasm] -> H+ [cytosol] + L-Tyrosine [cytosol]
   Genes: k79_5_123 or k79_5_143

200. L-tyrosine transport out (periplasm)
   L-Tyrosine [cytosol] -> L-Tyrosine [periplasm]
   Genes: k79_5_123

201. L-valine transport via ABC system (periplasm)
   ATP [cytosol] + H2O [cytosol] + L-Valine [periplasm] -> ADP [cytosol] + H+ [cytosol] + Phosphate [cytosol] + L-Valine [cytosol]
   Genes: (k79_61_252 and k79_61_254 and k79_61_331) or (k79_23_25 and k79_23_26 and k79_23_27 and k79_23_28)

202. L-valine transport out via proton antiport (periplasm)
   H+ [periplasm] + L-Valine [cytosol] -> H+ [cytosol] + L-Valine [periplasm]

Subsystem: Transport, Inner Membrane